One subsystem of m9-EX_glc_e:7.44-controlContext_Model (extrevaro/e-merlin), a genome-scale metabolic model of Pseudomonas putida KT2440: 3 reactions and 3 genes.
The model file names no subsystems; reactions are grouped by the subsystem or pathway that their identifiers have in BiGG, VMH, KEGG or MetaCyc, so a group may be only a fragment of its pathway.

1. 4 hydroxyproline epimerase
   Trans 4 Hydroxy L proline C5H9NO3 <-> Cis 4 Hydroxy D proline  (cytosol)
   Genes: PP_1258

2. Cis 4 hydroxy D proline oxidase
   Cis 4 Hydroxy D proline + 2 Ferricytochrome c C42H52FeN8O6S2 -> 1 pyrroline 4 hydroxy 2 carboxylate + 2 Ferrocytochrome c C42H53FeN8O6S2 + H+  (cytosol)
   Genes: PP_1255

3. 1 Pyrroline 4 hydroxy 2 carboxylate aminohydrolase  decyclizing
   1 pyrroline 4 hydroxy 2 carboxylate + H+ + H2O -> 2 5 Dioxopentanoate C5H5O4 + Ammonium  (cytosol)
   Genes: PP_1257

Genes: PP_1257, PP_1255, PP_1258

Subsystem: Alternate Carbon and Nitrogen source, Hydroxy proline metabolism